Chloroalkane and chloroalkene degradation - Sphingorhabdus sp. M41
KEGG pathway sphg00625
Organism: Sphingorhabdus sp. M41 (Prokaryotes > Bacteria > Alphaproteobacteria > Sphingorhabdus)
Genes are placed on KEGG's reference pathway by orthology. The organism may not use every step.
Class: Metabolism > Xenobiotics biodegradation and metabolism

Reactions:
  1,2-Dichloroethane => 2-Chloroethanol. 1,2-Dichloroethane + H2O <=> 2-Chloroethanol + Hydrochloric acid (R05284, EC 3.8.1.5). Catalysed by haloalkane dehalogenase: AZE99_02855.
  Chloroacetaldehyde => Chloroacetic acid. Chloroacetaldehyde + NAD+ + H2O <=> Chloroacetic acid + NADH + H+ (R05286, EC 1.2.1.3). Catalysed by aldehyde dehydrogenase (NAD+): AZE99_02450, AZE99_00710, AZE99_00795, AZE99_14660, AZE99_04640.
  Chloroacetic acid => Glycolate. Chloroacetic acid + H2O <=> Glycolate + Hydrochloric acid (R05287, EC 3.8.1.2). Catalysed by 2-haloacid dehalogenase: AZE99_01055.
  trans-1,3-Dichloropropene => trans-3-Chloro-2-propene-1-ol. trans-1,3-Dichloropropene + H2O <=> trans-3-Chloro-2-propene-1-ol + Hydrochloric acid (R05367, EC 3.8.1.5). Catalysed by haloalkane dehalogenase: AZE99_02855.
  trans-3-Chloro-2-propene-1-ol => trans-3-Chloroallyl aldehyde. trans-3-Chloro-2-propene-1-ol + NAD+ <=> trans-3-Chloroallyl aldehyde + NADH + H+ (R05233, EC 1.1.1.1). Catalysed by S-(hydroxymethyl)glutathione dehydrogenase / alcohol dehydrogenase: AZE99_04395, AZE99_04780; alcohol dehydrogenase, propanol-preferring: AZE99_07990.
  trans-3-Chloroallyl aldehyde => trans-3-Chloroacrylic acid. trans-3-Chloroallyl aldehyde + H2O <=> trans-3-Chloroacrylic acid + 2 H+ (R05237, EC 1.2.1.3). Catalysed by aldehyde dehydrogenase (NAD+): AZE99_02450, AZE99_00710, AZE99_00795, AZE99_14660, AZE99_04640.
  cis-1,3-Dichloropropene => cis-3-Chloro-2-propene-1-ol. cis-1,3-Dichloropropene + H2O <=> cis-3-Chloro-2-propene-1-ol + Hydrochloric acid (R05368, EC 3.8.1.5). Catalysed by haloalkane dehalogenase: AZE99_02855.
  cis-3-Chloro-2-propene-1-ol => cis-3-Chloroallyl aldehyde. cis-3-Chloro-2-propene-1-ol + NAD+ <=> cis-3-Chloroallyl aldehyde + NADH + H+ (R05234, EC 1.1.1.1). Catalysed by S-(hydroxymethyl)glutathione dehydrogenase / alcohol dehydrogenase: AZE99_04395, AZE99_04780; alcohol dehydrogenase, propanol-preferring: AZE99_07990.
  cis-3-Chloroallyl aldehyde => cis-3-Chloroacrylic acid. cis-3-Chloroallyl aldehyde + H2O <=> cis-3-Chloroacrylic acid + 2 H+ (R05238, EC 1.2.1.3). Catalysed by aldehyde dehydrogenase (NAD+): AZE99_02450, AZE99_00710, AZE99_00795, AZE99_14660, AZE99_04640.
